VcorneaeATCC50505 (maureencarey/paradigm): Fructose and mannose metabolism
Organism: an organism or community that the file does not name
3 reactions and 3 genes.
The model file names no subsystems; reactions are grouped by the subsystem or pathway that their identifiers have in BiGG, VMH, KEGG or MetaCyc, so a group may be only a fragment of its pathway.

1. Mannose 1 phosphate guanylyltransferase (MAN1PT), EC 2.7.7.13
   GTP + H+ + D-Mannose 1-phosphate → GDP-D-mannose + Diphosphate  (cytoplasm)
   Genes: VICG_01057-t26_1-p1 or VICG_01058-t26_1-p1

2. D sorbitol reductase (SBTR), EC 1.1.1.21
   D-Glucose + H+ + NADPH → NADP+ + D-Sorbitol  (cytoplasm)
   Genes: VICG_00571-t26_1-p1

3. D Fructose 1 phosphate D glyceraldehyde 3 phosphate lyase (FBA2), EC 4.1.2.13
   D-Fructose 1-phosphate → Dihydroxyacetone phosphate + D-Glyceraldehyde  (cytoplasm)